Wigglesworthia_glossinidia_endosymbiont_of_Glossina_brevipalpis_SEED_model (yw595/SEED): Sialic Acid Metabolism
Organism: Wigglesworthia glossinidia endosymbiont of Glossina brevipalpis
3 reactions and 2 genes.

- Acetyl-CoA + D-Glucosamine1-phosphate → CoA + H+ + N-Acetyl-D-glucosamine1-phosphate in the cytosol. Acetyl-CoA:D-glucosamine-1-phosphate N-acetyltransferase (EC 2.3.1.4), encoded by peg.8.
- UTP + N-Acetyl-D-glucosamine1-phosphate ⇌ PPi + UDP-N-acetylglucosamine in the cytosol. UTP:N-acetyl-alpha-D-glucosamine-1-phosphate uridylyltransferase (EC 2.7.7.23), encoded by peg.8.
- D-Glucosamine1-phosphate ⇌ D-Glucosamine phosphate in the cytosol. D-Glucosamine 1-phosphate 1,6-phosphomutase (EC 5.4.2.2), encoded by peg.227.

Genes: peg.8, peg.227